Reactions with no subsystem in Arabidopsis thaliana (part 11 of 14)
Subsystem of Model Exported from COBRA Toolbox (emilpaulitz/PCM), a genome-scale metabolic model of Arabidopsis thaliana. It holds 2315 reactions and 1010 genes.

- Photon + Oxidized ferredoxin + 0.0132278 prot_P49107 + 0.0597409 prot_P56766 + 0.0591982 prot_P56767 + 0.00296727 prot_P56768 + 0.00359532 prot_P56769 + 0.00648722 prot_P62090 + 0.0132659 prot_Q8LCA1 + 0.0108699 prot_Q949Q5 + 0.0109022 prot_Q9S714 + 0.0122631 prot_Q9S7N7 + 0.0160113 prot_Q9SA56 + 0.0173507 prot_Q9SHE8 + 0.0165461 prot_Q9SUI4 + 0.0094789 prot_Q9SUI5 + 0.0109223 prot_Q9SUI7 + Reduced plastocyanin -> Reduced ferredoxin + Oxidized plastocyanin in the chloroplast. photosystem I, encoded by psaB [AtCg00340] and psaA [AtCg00350] and psaI [AtCg00510] and psaJ [AtCg00630] and psaC [AtCg01060] and PSAD-2 [At1g03130] and PSAO [At1g08380] and PSAK [At1g30380] and PSAF [At1g31330] and PSAG [At1g55670] and PSAE-2 [At2g20260] and PSI-P [At2g46820] and PSAH-1 [At3g16140] and PSAL [At4g12800] and PSAN [At5g64040].
- O2 + Reduced ferredoxin + 0.0132278 prot_P49107 + 0.0597409 prot_P56766 + 0.0591982 prot_P56767 + 0.00296727 prot_P56768 + 0.00359532 prot_P56769 + 0.00648722 prot_P62090 + 0.0132659 prot_Q8LCA1 + 0.0108699 prot_Q949Q5 + 0.0109022 prot_Q9S714 + 0.0122631 prot_Q9S7N7 + 0.0160113 prot_Q9SA56 + 0.0173507 prot_Q9SHE8 + 0.0165461 prot_Q9SUI4 + 0.0094789 prot_Q9SUI5 + 0.0109223 prot_Q9SUI7 -> Oxidized ferredoxin + Superoxide in the chloroplast. Mehler reaction, oxygen reduction from PSI, encoded by psaB [AtCg00340] and psaA [AtCg00350] and psaI [AtCg00510] and psaJ [AtCg00630] and psaC [AtCg01060] and PSAD-2 [At1g03130] and PSAO [At1g08380] and PSAK [At1g30380] and PSAF [At1g31330] and PSAG [At1g55670] and PSAE-2 [At2g20260] and PSI-P [At2g46820] and PSAH-1 [At3g16140] and PSAL [At4g12800] and PSAN [At5g64040].
- Photon + Oxidized ferredoxin + 0.0132278 prot_P49107 + 0.0597409 prot_P56766 + 0.0591982 prot_P56767 + 0.00296727 prot_P56768 + 0.00359532 prot_P56769 + 0.00648722 prot_P62090 + 0.0132659 prot_Q8LCA1 + 0.0108699 prot_Q949Q5 + 0.0122631 prot_Q9S7N7 + 0.0160113 prot_Q9SA56 + 0.0173507 prot_Q9SHE8 + 0.0165461 prot_Q9SUI4 + 0.0094789 prot_Q9SUI5 + 0.0109633 prot_Q9SUI6 + 0.0107429 prot_Q9S831 + Reduced plastocyanin -> Reduced ferredoxin + Oxidized plastocyanin in the chloroplast. photosystem I, encoded by psaB [AtCg00340] and psaA [AtCg00350] and psaI [AtCg00510] and psaJ [AtCg00630] and psaC [AtCg01060] and PSAD-2 [At1g03130] and PSAO [At1g08380] and PSAK [At1g30380] and PSAF [At1g31330] and PSAH2 [At1g52230] and PSAG [At1g55670] and PSI-P [At2g46820] and PSAL [At4g12800] and PSAE-1 [At4g28750] and PSAN [At5g64040].
- O2 + Reduced ferredoxin + 0.0132278 prot_P49107 + 0.0597409 prot_P56766 + 0.0591982 prot_P56767 + 0.00296727 prot_P56768 + 0.00359532 prot_P56769 + 0.00648722 prot_P62090 + 0.0132659 prot_Q8LCA1 + 0.0108699 prot_Q949Q5 + 0.0122631 prot_Q9S7N7 + 0.0160113 prot_Q9SA56 + 0.0173507 prot_Q9SHE8 + 0.0165461 prot_Q9SUI4 + 0.0094789 prot_Q9SUI5 + 0.0109633 prot_Q9SUI6 + 0.0107429 prot_Q9S831 -> Oxidized ferredoxin + Superoxide in the chloroplast. Mehler reaction, oxygen reduction from PSI, encoded by psaB [AtCg00340] and psaA [AtCg00350] and psaI [AtCg00510] and psaJ [AtCg00630] and psaC [AtCg01060] and PSAD-2 [At1g03130] and PSAO [At1g08380] and PSAK [At1g30380] and PSAF [At1g31330] and PSAH2 [At1g52230] and PSAG [At1g55670] and PSI-P [At2g46820] and PSAL [At4g12800] and PSAE-1 [At4g28750] and PSAN [At5g64040].
- Photon + Oxidized ferredoxin + 0.0132278 prot_P49107 + 0.0597409 prot_P56766 + 0.0591982 prot_P56767 + 0.00296727 prot_P56768 + 0.00359532 prot_P56769 + 0.00648722 prot_P62090 + 0.0132659 prot_Q8LCA1 + 0.0108699 prot_Q949Q5 + 0.0109022 prot_Q9S714 + 0.0122631 prot_Q9S7N7 + 0.0173507 prot_Q9SHE8 + 0.0165461 prot_Q9SUI4 + 0.0094789 prot_Q9SUI5 + 0.0109633 prot_Q9SUI6 + 0.0162202 prot_Q9S7H1 + Reduced plastocyanin -> Reduced ferredoxin + Oxidized plastocyanin in the chloroplast. photosystem I, encoded by psaB [AtCg00340] and psaA [AtCg00350] and psaI [AtCg00510] and psaJ [AtCg00630] and psaC [AtCg01060] and PSAO [At1g08380] and PSAK [At1g30380] and PSAF [At1g31330] and PSAH2 [At1g52230] and PSAG [At1g55670] and PSAE-2 [At2g20260] and PSI-P [At2g46820] and PSAD-1 [At4g02770] and PSAL [At4g12800] and PSAN [At5g64040].
- O2 + Reduced ferredoxin + 0.0132278 prot_P49107 + 0.0597409 prot_P56766 + 0.0591982 prot_P56767 + 0.00296727 prot_P56768 + 0.00359532 prot_P56769 + 0.00648722 prot_P62090 + 0.0132659 prot_Q8LCA1 + 0.0108699 prot_Q949Q5 + 0.0109022 prot_Q9S714 + 0.0122631 prot_Q9S7N7 + 0.0173507 prot_Q9SHE8 + 0.0165461 prot_Q9SUI4 + 0.0094789 prot_Q9SUI5 + 0.0109633 prot_Q9SUI6 + 0.0162202 prot_Q9S7H1 -> Oxidized ferredoxin + Superoxide in the chloroplast. Mehler reaction, oxygen reduction from PSI, encoded by psaB [AtCg00340] and psaA [AtCg00350] and psaI [AtCg00510] and psaJ [AtCg00630] and psaC [AtCg01060] and PSAO [At1g08380] and PSAK [At1g30380] and PSAF [At1g31330] and PSAH2 [At1g52230] and PSAG [At1g55670] and PSAE-2 [At2g20260] and PSI-P [At2g46820] and PSAD-1 [At4g02770] and PSAL [At4g12800] and PSAN [At5g64040].
- Photon + Oxidized ferredoxin + 0.0132278 prot_P49107 + 0.0597409 prot_P56766 + 0.0591982 prot_P56767 + 0.00296727 prot_P56768 + 0.00359532 prot_P56769 + 0.00648722 prot_P62090 + 0.0132659 prot_Q8LCA1 + 0.0108699 prot_Q949Q5 + 0.0122631 prot_Q9S7N7 + 0.0160113 prot_Q9SA56 + 0.0173507 prot_Q9SHE8 + 0.0165461 prot_Q9SUI4 + 0.0094789 prot_Q9SUI5 + 0.0109223 prot_Q9SUI7 + 0.0107429 prot_Q9S831 + Reduced plastocyanin -> Reduced ferredoxin + Oxidized plastocyanin in the chloroplast. photosystem I, encoded by psaB [AtCg00340] and psaA [AtCg00350] and psaI [AtCg00510] and psaJ [AtCg00630] and psaC [AtCg01060] and PSAD-2 [At1g03130] and PSAO [At1g08380] and PSAK [At1g30380] and PSAF [At1g31330] and PSAG [At1g55670] and PSI-P [At2g46820] and PSAH-1 [At3g16140] and PSAL [At4g12800] and PSAE-1 [At4g28750] and PSAN [At5g64040].
- O2 + Reduced ferredoxin + 0.0132278 prot_P49107 + 0.0597409 prot_P56766 + 0.0591982 prot_P56767 + 0.00296727 prot_P56768 + 0.00359532 prot_P56769 + 0.00648722 prot_P62090 + 0.0132659 prot_Q8LCA1 + 0.0108699 prot_Q949Q5 + 0.0122631 prot_Q9S7N7 + 0.0160113 prot_Q9SA56 + 0.0173507 prot_Q9SHE8 + 0.0165461 prot_Q9SUI4 + 0.0094789 prot_Q9SUI5 + 0.0109223 prot_Q9SUI7 + 0.0107429 prot_Q9S831 -> Oxidized ferredoxin + Superoxide in the chloroplast. Mehler reaction, oxygen reduction from PSI, encoded by psaB [AtCg00340] and psaA [AtCg00350] and psaI [AtCg00510] and psaJ [AtCg00630] and psaC [AtCg01060] and PSAD-2 [At1g03130] and PSAO [At1g08380] and PSAK [At1g30380] and PSAF [At1g31330] and PSAG [At1g55670] and PSI-P [At2g46820] and PSAH-1 [At3g16140] and PSAL [At4g12800] and PSAE-1 [At4g28750] and PSAN [At5g64040].
- Photon + Oxidized ferredoxin + 0.0132278 prot_P49107 + 0.0597409 prot_P56766 + 0.0591982 prot_P56767 + 0.00296727 prot_P56768 + 0.00359532 prot_P56769 + 0.00648722 prot_P62090 + 0.0132659 prot_Q8LCA1 + 0.0108699 prot_Q949Q5 + 0.0109022 prot_Q9S714 + 0.0122631 prot_Q9S7N7 + 0.0173507 prot_Q9SHE8 + 0.0165461 prot_Q9SUI4 + 0.0094789 prot_Q9SUI5 + 0.0109223 prot_Q9SUI7 + 0.0162202 prot_Q9S7H1 + Reduced plastocyanin -> Reduced ferredoxin + Oxidized plastocyanin in the chloroplast. photosystem I, encoded by psaB [AtCg00340] and psaA [AtCg00350] and psaI [AtCg00510] and psaJ [AtCg00630] and psaC [AtCg01060] and PSAO [At1g08380] and PSAK [At1g30380] and PSAF [At1g31330] and PSAG [At1g55670] and PSAE-2 [At2g20260] and PSI-P [At2g46820] and PSAH-1 [At3g16140] and PSAD-1 [At4g02770] and PSAL [At4g12800] and PSAN [At5g64040].
- O2 + Reduced ferredoxin + 0.0132278 prot_P49107 + 0.0597409 prot_P56766 + 0.0591982 prot_P56767 + 0.00296727 prot_P56768 + 0.00359532 prot_P56769 + 0.00648722 prot_P62090 + 0.0132659 prot_Q8LCA1 + 0.0108699 prot_Q949Q5 + 0.0109022 prot_Q9S714 + 0.0122631 prot_Q9S7N7 + 0.0173507 prot_Q9SHE8 + 0.0165461 prot_Q9SUI4 + 0.0094789 prot_Q9SUI5 + 0.0109223 prot_Q9SUI7 + 0.0162202 prot_Q9S7H1 -> Oxidized ferredoxin + Superoxide in the chloroplast. Mehler reaction, oxygen reduction from PSI, encoded by psaB [AtCg00340] and psaA [AtCg00350] and psaI [AtCg00510] and psaJ [AtCg00630] and psaC [AtCg01060] and PSAO [At1g08380] and PSAK [At1g30380] and PSAF [At1g31330] and PSAG [At1g55670] and PSAE-2 [At2g20260] and PSI-P [At2g46820] and PSAH-1 [At3g16140] and PSAD-1 [At4g02770] and PSAL [At4g12800] and PSAN [At5g64040].
- Photon + Oxidized ferredoxin + 0.0132278 prot_P49107 + 0.0597409 prot_P56766 + 0.0591982 prot_P56767 + 0.00296727 prot_P56768 + 0.00359532 prot_P56769 + 0.00648722 prot_P62090 + 0.0132659 prot_Q8LCA1 + 0.0108699 prot_Q949Q5 + 0.0122631 prot_Q9S7N7 + 0.0173507 prot_Q9SHE8 + 0.0165461 prot_Q9SUI4 + 0.0094789 prot_Q9SUI5 + 0.0109633 prot_Q9SUI6 + 0.0107429 prot_Q9S831 + 0.0162202 prot_Q9S7H1 + Reduced plastocyanin -> Reduced ferredoxin + Oxidized plastocyanin in the chloroplast. photosystem I, encoded by psaB [AtCg00340] and psaA [AtCg00350] and psaI [AtCg00510] and psaJ [AtCg00630] and psaC [AtCg01060] and PSAO [At1g08380] and PSAK [At1g30380] and PSAF [At1g31330] and PSAH2 [At1g52230] and PSAG [At1g55670] and PSI-P [At2g46820] and PSAD-1 [At4g02770] and PSAL [At4g12800] and PSAE-1 [At4g28750] and PSAN [At5g64040].
- O2 + Reduced ferredoxin + 0.0132278 prot_P49107 + 0.0597409 prot_P56766 + 0.0591982 prot_P56767 + 0.00296727 prot_P56768 + 0.00359532 prot_P56769 + 0.00648722 prot_P62090 + 0.0132659 prot_Q8LCA1 + 0.0108699 prot_Q949Q5 + 0.0122631 prot_Q9S7N7 + 0.0173507 prot_Q9SHE8 + 0.0165461 prot_Q9SUI4 + 0.0094789 prot_Q9SUI5 + 0.0109633 prot_Q9SUI6 + 0.0107429 prot_Q9S831 + 0.0162202 prot_Q9S7H1 -> Oxidized ferredoxin + Superoxide in the chloroplast. Mehler reaction, oxygen reduction from PSI, encoded by psaB [AtCg00340] and psaA [AtCg00350] and psaI [AtCg00510] and psaJ [AtCg00630] and psaC [AtCg01060] and PSAO [At1g08380] and PSAK [At1g30380] and PSAF [At1g31330] and PSAH2 [At1g52230] and PSAG [At1g55670] and PSI-P [At2g46820] and PSAD-1 [At4g02770] and PSAL [At4g12800] and PSAE-1 [At4g28750] and PSAN [At5g64040].
- Photon + Oxidized ferredoxin + 0.0132278 prot_P49107 + 0.0597409 prot_P56766 + 0.0591982 prot_P56767 + 0.00296727 prot_P56768 + 0.00359532 prot_P56769 + 0.00648722 prot_P62090 + 0.0132659 prot_Q8LCA1 + 0.0108699 prot_Q949Q5 + 0.0122631 prot_Q9S7N7 + 0.0173507 prot_Q9SHE8 + 0.0165461 prot_Q9SUI4 + 0.0094789 prot_Q9SUI5 + 0.0109223 prot_Q9SUI7 + 0.0107429 prot_Q9S831 + 0.0162202 prot_Q9S7H1 + Reduced plastocyanin -> Reduced ferredoxin + Oxidized plastocyanin in the chloroplast. photosystem I, encoded by psaB [AtCg00340] and psaA [AtCg00350] and psaI [AtCg00510] and psaJ [AtCg00630] and psaC [AtCg01060] and PSAO [At1g08380] and PSAK [At1g30380] and PSAF [At1g31330] and PSAG [At1g55670] and PSI-P [At2g46820] and PSAH-1 [At3g16140] and PSAD-1 [At4g02770] and PSAL [At4g12800] and PSAE-1 [At4g28750] and PSAN [At5g64040].
- O2 + Reduced ferredoxin + 0.0132278 prot_P49107 + 0.0597409 prot_P56766 + 0.0591982 prot_P56767 + 0.00296727 prot_P56768 + 0.00359532 prot_P56769 + 0.00648722 prot_P62090 + 0.0132659 prot_Q8LCA1 + 0.0108699 prot_Q949Q5 + 0.0122631 prot_Q9S7N7 + 0.0173507 prot_Q9SHE8 + 0.0165461 prot_Q9SUI4 + 0.0094789 prot_Q9SUI5 + 0.0109223 prot_Q9SUI7 + 0.0107429 prot_Q9S831 + 0.0162202 prot_Q9S7H1 -> Oxidized ferredoxin + Superoxide in the chloroplast. Mehler reaction, oxygen reduction from PSI, encoded by psaB [AtCg00340] and psaA [AtCg00350] and psaI [AtCg00510] and psaJ [AtCg00630] and psaC [AtCg01060] and PSAO [At1g08380] and PSAK [At1g30380] and PSAF [At1g31330] and PSAG [At1g55670] and PSI-P [At2g46820] and PSAH-1 [At3g16140] and PSAD-1 [At4g02770] and PSAL [At4g12800] and PSAE-1 [At4g28750] and PSAN [At5g64040].
- Nicotinamide adenine dinucleotide phosphate - reduced + 2 Oxidized ferredoxin + 0.152474 prot_Q8W493 -> H+ + Nicotinamide adenine dinucleotide phosphate + 2 Reduced ferredoxin in the chloroplast. Ferredoxin:NADP+ oxidoreductase (reversible), encoded by FNR2 [At1g20020].
- H+ + Nicotinamide adenine dinucleotide phosphate + 2 Reduced ferredoxin + 0.0190593 prot_Q8W493 -> Nicotinamide adenine dinucleotide phosphate - reduced + 2 Oxidized ferredoxin in the chloroplast. Ferredoxin:NADP+ oxidoreductase, encoded by FNR2 [At1g20020].
- Nicotinamide adenine dinucleotide phosphate - reduced + 2 Oxidized ferredoxin + 0.149356 prot_Q9FKW6 -> H+ + Nicotinamide adenine dinucleotide phosphate + 2 Reduced ferredoxin in the chloroplast. Ferredoxin:NADP+ oxidoreductase (reversible), encoded by FNR1 [At5g66190].
- H+ + Nicotinamide adenine dinucleotide phosphate + 2 Reduced ferredoxin + 0.0186694 prot_Q9FKW6 -> Nicotinamide adenine dinucleotide phosphate - reduced + 2 Oxidized ferredoxin in the chloroplast. Ferredoxin:NADP+ oxidoreductase, encoded by FNR1 [At5g66190].
- 3 H2O + 6 Oxidized ferredoxin + Hydrogen selenide + 2.19628 prot_Q9LZ66 -> 8 H+ + 6 Reduced ferredoxin + Selenite in the chloroplast. Hydrogen-sulfide:ferredoxin oxidoreductase, encoded by SIR [At5g04590].
- 8 H+ + 6 Reduced ferredoxin + Selenite + 5.47565 prot_Q9LZ66 -> 3 H2O + 6 Oxidized ferredoxin + Hydrogen selenide in the chloroplast. Hydrogen-sulfide:ferredoxin oxidoreductase (reversible), encoded by SIR [At5g04590].
- 4 H+ + 2 O2 + 4 Reduced ferredoxin + beta-Carotene + 28.39 prot_Q9SZZ8 -> 2 H2O + 4 Oxidized ferredoxin + Zeaxanthin in the chloroplast. beta-carotene,reduced ferredoxin [iron-sulfur] cluster:oxygen 3-oxidoreductase, encoded by BETA-OHASE 1 [At4g25700].
- 4 H+ + 2 O2 + 4 Reduced ferredoxin + Zeaxanthin + 2.53525 prot_Q9FGC7 -> 2 H2O + 4 Oxidized ferredoxin + Violaxanthin in the chloroplast. zeaxanthin,NADH:oxygen oxidoreductase, encoded by ABA1 [At5g67030].
- 2 Ascorbate + Violaxanthin + 0.0157742 prot_Q39249 -> 2 H2O + 2 Dehydroascorbate + Zeaxanthin in the chloroplast. violaxanthin:ascorbate oxidoreductase, encoded by NPQ1 [At1g08550]. Imported from aragem model, gpr from Uniprot
- 4 H+ + 2 O2 + 4 Reduced ferredoxin + beta-Carotene + 1.23633 prot_Q9LTG0 -> 2 H2O + 4 Oxidized ferredoxin + Zeaxanthin in the chloroplast. beta-carotene,reduced ferredoxin [iron-sulfur] cluster:oxygen 3-oxidoreductase, encoded by BETA-OHASE 2 [At5g52570].
- 2 H+ + 2-Oxoglutarate + Ammonia + 2 Reduced ferredoxin + 0.360406 prot_Q9T0P4 -> H2O + L-Glutamate + 2 Oxidized ferredoxin in the chloroplast. L-glutamate:ferredoxin oxidoreductase (deaminating), encoded by GLU2 [At2g41220].
- 2 H+ + 2-Oxoglutarate + Ammonia + 2 Reduced ferredoxin + 0.358378 prot_Q9ZNZ7 -> H2O + L-Glutamate + 2 Oxidized ferredoxin in the chloroplast. L-glutamate:ferredoxin oxidoreductase (deaminating), encoded by GLU1 [At5g04140].
- 2 H+ + 2-Oxoglutarate + Ammonia + 2 Reduced ferredoxin + 0.490468 prot_Q9LV03 -> H2O + L-Glutamate + 2 Oxidized ferredoxin in the chloroplast. L-glutamate:ferredoxin oxidoreductase (deaminating), encoded by GLT1 [At5g53460].
- 2 H+ + O2 + 2 Reduced ferredoxin + Pheophorbide a + 1.58349 prot_Q9FYC2 -> H2O + 2 Oxidized ferredoxin + Epoxypheophorbide a in the chloroplast. R11227, encoded by ACD1 [At3g44880]. Imported from aragem model, gpr from Uniprot
- H2O + 0.306794 prot_standard + Epoxypheophorbide a -> Red chlorophyll catabolite in the chloroplast. R11228, no gene assigned.
- 0.306794 prot_standard + Red chlorophyll catabolite -> H2O + Epoxypheophorbide a in the chloroplast. (reversible), no gene assigned.
- 8 H+ + 3 O2 + 6 Reduced ferredoxin + 0.306794 prot_standard + Heme -> 3 H2O + 6 Oxidized ferredoxin + Fe2+ + CO + Biliverdin in the chloroplast. protoheme,reduced ferredoxin:oxygen oxidoreductase (alpha-methene-oxidizing, hydroxylating), no gene assigned. Imported from aragem model, gpr from Uniprot
- L-Cysteine + 0.934907 prot_Q93WX6 + [Protein]-L-cysteine -> L-Alanine + [Protein]-S-sulfanyl-L-cysteine in the chloroplast. L-cysteine:sulfur-acceptor sulfurtransferase, encoded by CPNIFS [At1g08490].
- L-Alanine + 0.934907 prot_Q93WX6 + [Protein]-S-sulfanyl-L-cysteine -> L-Cysteine + [Protein]-L-cysteine in the chloroplast. L-cysteine:sulfur-acceptor sulfurtransferase (reversible), encoded by CPNIFS [At1g08490].
- 0.934907 prot_Q93WX6 + [Enzyme]-S-sulfanylcysteine + [Protein]-L-cysteine -> [Enzyme]-cysteine + [Protein]-S-sulfanyl-L-cysteine in the chloroplast. [enzyme]-S-sulfanylcysteine:sulfur-acceptor sulfurtransferase, encoded by CPNIFS [At1g08490].
- 0.934907 prot_Q93WX6 + [Enzyme]-cysteine + [Protein]-S-sulfanyl-L-cysteine -> [Enzyme]-S-sulfanylcysteine + [Protein]-L-cysteine in the chloroplast. [enzyme]-S-sulfanylcysteine:sulfur-acceptor sulfurtransferase (reversible), encoded by CPNIFS [At1g08490].
- 0.306794 prot_standard + Mercaptopyruvate + [Protein]-L-cysteine -> H+ + Pyruvate + [Protein]-S-sulfanyl-L-cysteine in the chloroplast. R12689, no gene assigned. Evidence and GPR from Uniprot or BRENDA
- L-Cysteine + O-Phosphohomoserine + 0.137555 prot_P55217 -> Orthophosphate + Cystathionine in the chloroplast. CTH synthase, encoded by MTO1 [At3g01120].
- H+ + Hydrogen sulfide + 0.306794 prot_standard + [Protein]-dehydroalanine -> [Protein]-L-cysteine in the chloroplast. unknown reaction; added to make thiamine phostphate biosynthesis possible, no gene assigned.
- prot_pool -> prot_O49203 in the chloroplast. usage_prot_O49203, encoded by NDPK3 [At4g11010].
- prot_pool -> prot_O49299 in the chloroplast. usage_prot_O49299, encoded by PGM3 [At1g23190].
- prot_pool -> prot_O49347 in the chloroplast. usage_prot_O49347, encoded by PSBY [At1g67740].
- 4 Photon [chloroplast] + 2 H2O [chloroplast] + 4 H+ [chloroplast] + 2 Plastoquinone-9 [chloroplast] + 0.00710341 prot_O49347 [chloroplast] + 0.0053229 prot_P27202 [chloroplast] + 0.0144323 prot_P56761 [chloroplast] + 0.0204497 prot_P56777 [chloroplast] + 0.0189283 prot_P56778 [chloroplast] + 0.00342562 prot_P56779 [chloroplast] + 0.00281071 prot_P56780 [chloroplast] + 0.00150243 prot_P56781 [chloroplast] + 0.0025454 prot_P56782 [chloroplast] + 0.00239724 prot_P56790 [chloroplast] + 0.00163125 prot_P60129 [chloroplast] + 0.00139477 prot_P61839 [chloroplast] + 0.00161446 prot_P62095 [chloroplast] + 0.00152104 prot_P62100 [chloroplast] + 0.00138054 prot_P62109 [chloroplast] + 0.00172321 prot_P62113 [chloroplast] + 0.0142094 prot_P83755 [chloroplast] + 0.00499155 prot_Q39194 [chloroplast] + 0.00402447 prot_Q39195 [chloroplast] + 0.00899303 prot_Q41932 [chloroplast] + 0.0102528 prot_Q42029 [chloroplast] + 0.0127796 prot_Q9S841 [chloroplast] + 0.00431131 prot_Q9SKI3 [chloroplast] + 0.010221 prot_Q9XF91 [chloroplast] -> O2 [chloroplast] + 2 Plastoquinol-9 [chloroplast] + 4 H+ [thylakoidLumen]. photosystem II, encoded by psbA [AtCg00020] and psbK [AtCg00070] and psbI [AtCg00080] and psbM [AtCg00220] and psbD [AtCg00270] and psbC [AtCg00280] and psbZ [AtCg00300] and psbJ [AtCg00550] and psbL [AtCg00560] and psbF [AtCg00570] and psbE [AtCg00580] and psbB [AtCg00680] and psbT [AtCg00690] and psbN [AtCg00700] and psbH [AtCg00710] and PSBP-1 [At1g06680] and NPQ4 [At1g44575] and PSBY [At1g67740] and PSBR [At1g79040] and PSBX [At2g06520] and PSBW [At2g30570] and PSBTN [At3g21055] and PSBO2 [At3g50820] and PSBQ-2 [At4g05180].
- O2 + 2 Plastoquinol-9 + 137.446 prot_Q56X52 -> 2 H2O + 2 Plastoquinone-9 in the chloroplast. Alternative NAD(P)H-ubiquinone oxidoreductase C1, encoded by IM [At4g22260].
- H+ + Nicotinamide adenine dinucleotide - reduced + Plastoquinone-9 + 510 prot_Q8GXR9 -> NAD+ + Plastoquinol-9 in the chloroplast. Alternative NAD(P)H-ubiquinone oxidoreductase C1, encoded by NDC1 [At5g08740].
- H+ + Nicotinamide adenine dinucleotide phosphate - reduced + Plastoquinone-9 + 510 prot_Q8GXR9 -> Nicotinamide adenine dinucleotide phosphate + Plastoquinol-9 in the chloroplast. Alternative NAD(P)H-ubiquinone oxidoreductase C1, encoded by NDC1 [At5g08740].
- 4 Photon [chloroplast] + 2 H2O [chloroplast] + 4 H+ [chloroplast] + 2 Plastoquinone-9 [chloroplast] + 0.00710341 prot_O49347 [chloroplast] + 0.0053229 prot_P27202 [chloroplast] + 0.0144323 prot_P56761 [chloroplast] + 0.0204497 prot_P56777 [chloroplast] + 0.0189283 prot_P56778 [chloroplast] + 0.00342562 prot_P56779 [chloroplast] + 0.00281071 prot_P56780 [chloroplast] + 0.00150243 prot_P56781 [chloroplast] + 0.0025454 prot_P56782 [chloroplast] + 0.00239724 prot_P56790 [chloroplast] + 0.00163125 prot_P60129 [chloroplast] + 0.00139477 prot_P61839 [chloroplast] + 0.00161446 prot_P62095 [chloroplast] + 0.00152104 prot_P62100 [chloroplast] + 0.00138054 prot_P62109 [chloroplast] + 0.00172321 prot_P62113 [chloroplast] + 0.0142094 prot_P83755 [chloroplast] + 0.00499155 prot_Q39194 [chloroplast] + 0.00402447 prot_Q39195 [chloroplast] + 0.0102528 prot_Q42029 [chloroplast] + 0.0127796 prot_Q9S841 [chloroplast] + 0.00431131 prot_Q9SKI3 [chloroplast] + 0.010221 prot_Q9XF91 [chloroplast] + 0.00870948 prot_Q9XFT3 [chloroplast] -> O2 [chloroplast] + 2 Plastoquinol-9 [chloroplast] + 4 H+ [thylakoidLumen]. photosystem II, encoded by psbA [AtCg00020] and psbK [AtCg00070] and psbI [AtCg00080] and psbM [AtCg00220] and psbD [AtCg00270] and psbC [AtCg00280] and psbZ [AtCg00300] and psbJ [AtCg00550] and psbL [AtCg00560] and psbF [AtCg00570] and psbE [AtCg00580] and psbB [AtCg00680] and psbT [AtCg00690] and psbN [AtCg00700] and psbH [AtCg00710] and PSBP-1 [At1g06680] and NPQ4 [At1g44575] and PSBY [At1g67740] and PSBR [At1g79040] and PSBX [At2g06520] and PSBW [At2g30570] and PSBTN [At3g21055] and PSBO2 [At3g50820] and PSBQA [At4g21280].
- 4 Photon [chloroplast] + 2 H2O [chloroplast] + 4 H+ [chloroplast] + 2 Plastoquinone-9 [chloroplast] + 0.00710341 prot_O49347 [chloroplast] + 0.0053229 prot_P27202 [chloroplast] + 0.0144323 prot_P56761 [chloroplast] + 0.0204497 prot_P56777 [chloroplast] + 0.0189283 prot_P56778 [chloroplast] + 0.00342562 prot_P56779 [chloroplast] + 0.00281071 prot_P56780 [chloroplast] + 0.00150243 prot_P56781 [chloroplast] + 0.0025454 prot_P56782 [chloroplast] + 0.00239724 prot_P56790 [chloroplast] + 0.00163125 prot_P60129 [chloroplast] + 0.00139477 prot_P61839 [chloroplast] + 0.00161446 prot_P62095 [chloroplast] + 0.00152104 prot_P62100 [chloroplast] + 0.00138054 prot_P62109 [chloroplast] + 0.00172321 prot_P62113 [chloroplast] + 0.0142094 prot_P83755 [chloroplast] + 0.00499155 prot_Q39194 [chloroplast] + 0.00402447 prot_Q39195 [chloroplast] + 0.00899303 prot_Q41932 [chloroplast] + 0.0102528 prot_Q42029 [chloroplast] + 0.00431131 prot_Q9SKI3 [chloroplast] + 0.010221 prot_Q9XF91 [chloroplast] + 0.0128245 prot_P23321 [chloroplast] -> O2 [chloroplast] + 2 Plastoquinol-9 [chloroplast] + 4 H+ [thylakoidLumen]. photosystem II, encoded by psbA [AtCg00020] and psbK [AtCg00070] and psbI [AtCg00080] and psbM [AtCg00220] and psbD [AtCg00270] and psbC [AtCg00280] and psbZ [AtCg00300] and psbJ [AtCg00550] and psbL [AtCg00560] and psbF [AtCg00570] and psbE [AtCg00580] and psbB [AtCg00680] and psbT [AtCg00690] and psbN [AtCg00700] and psbH [AtCg00710] and PSBP-1 [At1g06680] and NPQ4 [At1g44575] and PSBY [At1g67740] and PSBR [At1g79040] and PSBX [At2g06520] and PSBW [At2g30570] and PSBTN [At3g21055] and PSBQ-2 [At4g05180] and PSBO1 [At5g66570].
- 4 Photon [chloroplast] + 2 H2O [chloroplast] + 4 H+ [chloroplast] + 2 Plastoquinone-9 [chloroplast] + 0.00710341 prot_O49347 [chloroplast] + 0.0053229 prot_P27202 [chloroplast] + 0.0144323 prot_P56761 [chloroplast] + 0.0204497 prot_P56777 [chloroplast] + 0.0189283 prot_P56778 [chloroplast] + 0.00342562 prot_P56779 [chloroplast] + 0.00281071 prot_P56780 [chloroplast] + 0.00150243 prot_P56781 [chloroplast] + 0.0025454 prot_P56782 [chloroplast] + 0.00239724 prot_P56790 [chloroplast] + 0.00163125 prot_P60129 [chloroplast] + 0.00139477 prot_P61839 [chloroplast] + 0.00161446 prot_P62095 [chloroplast] + 0.00152104 prot_P62100 [chloroplast] + 0.00138054 prot_P62109 [chloroplast] + 0.00172321 prot_P62113 [chloroplast] + 0.0142094 prot_P83755 [chloroplast] + 0.00499155 prot_Q39194 [chloroplast] + 0.00402447 prot_Q39195 [chloroplast] + 0.0102528 prot_Q42029 [chloroplast] + 0.00431131 prot_Q9SKI3 [chloroplast] + 0.010221 prot_Q9XF91 [chloroplast] + 0.00870948 prot_Q9XFT3 [chloroplast] + 0.0128245 prot_P23321 [chloroplast] -> O2 [chloroplast] + 2 Plastoquinol-9 [chloroplast] + 4 H+ [thylakoidLumen]. photosystem II, encoded by psbA [AtCg00020] and psbK [AtCg00070] and psbI [AtCg00080] and psbM [AtCg00220] and psbD [AtCg00270] and psbC [AtCg00280] and psbZ [AtCg00300] and psbJ [AtCg00550] and psbL [AtCg00560] and psbF [AtCg00570] and psbE [AtCg00580] and psbB [AtCg00680] and psbT [AtCg00690] and psbN [AtCg00700] and psbH [AtCg00710] and PSBP-1 [At1g06680] and NPQ4 [At1g44575] and PSBY [At1g67740] and PSBR [At1g79040] and PSBX [At2g06520] and PSBW [At2g30570] and PSBTN [At3g21055] and PSBQA [At4g21280] and PSBO1 [At5g66570].
- 2 Plastoquinone-9 + 15-cis-Phytoene + 0.625033 prot_O65572 -> 2 Plastoquinol-9 + 9,9'-dicis-zeta-Carotene in the chloroplast. R07510, encoded by CCD1 [At3g63520]. Imported from aragem model, gpr from Uniprot; Modified to account for stoichiometry; Mechanism unknown
- 2 Plastoquinone-9 + 15-cis-Phytoene + 0.213795 prot_O49675 -> 2 Plastoquinol-9 + 9,9'-dicis-zeta-Carotene in the chloroplast. R07510, encoded by NCED4 [At4g19170]. Imported from aragem model, gpr from Uniprot; Modified to account for stoichiometry; Mechanism unknown
- 2 Plastoquinone-9 + 15-cis-Phytoene + 0.394772 prot_Q07356 -> 2 Plastoquinol-9 + 9,15,9'-tricis-zeta-Carotene in the chloroplast. 15-cis-phytoene:plastoquinone oxidoreductase, encoded by PDS3 [At4g14210].
- prot_pool -> prot_O49485 in the chloroplast. usage_prot_O49485, encoded by EDA9 [At4g34200].
- prot_pool -> prot_O49505 in the chloroplast. usage_prot_O49505, encoded by NCED2 [At4g18350].
- prot_pool -> prot_O49675 in the chloroplast. usage_prot_O49675, encoded by NCED4 [At4g19170].
- prot_pool -> prot_O50008 in the chloroplast. usage_prot_O50008, encoded by ATMS1 [At5g17920].
- prot_pool -> prot_O50039 in the chloroplast. usage_prot_O50039, encoded by OTC [At1g75330].
- prot_pool -> prot_O64688 in the chloroplast. usage_prot_O64688, encoded by AT2G34590 [At2g34590].
- prot_pool -> prot_O64767 in the chloroplast. usage_prot_O64767, encoded by AT2G35040 [At2g35040].
- prot_pool -> prot_O64888 in the chloroplast. usage_prot_O64888, encoded by AT2G44530 [At2g44530].
- prot_pool -> prot_O64903 in the chloroplast. usage_prot_O64903, encoded by NDPK2 [At5g63310].
- prot_pool -> prot_O65258 in the chloroplast. usage_prot_O65258, encoded by BAM2 [At4g00490].
- H2O + Starch, X+5 glucose units + 0.0216671 prot_Q94A41 + 0.0133242 prot_O65258 -> Starch, X+3 glucose units + Maltose in the chloroplast. amylase, encoded by AMY3 [At1g69830] and BAM2 [At4g00490].
- prot_pool -> prot_O65269 in the chloroplast. usage_prot_O65269, encoded by AT4G00600 [At4g00600].
- prot_pool -> prot_O65271 in the chloroplast. usage_prot_O65271, encoded by EMB3127 [At4g00620].
- prot_pool -> prot_O65396 in the chloroplast. usage_prot_O65396, encoded by AT1G11860 [At1g11860].
- prot_pool -> prot_O65572 in the chloroplast. usage_prot_O65572, encoded by CCD1 [At3g63520].
- prot_pool -> prot_O78310 in the chloroplast. usage_prot_O78310, encoded by CSD2 [At2g28190].
- prot_pool -> prot_O80574 in the chloroplast. usage_prot_O80574, encoded by AT2G44040 [At2g44040].
- prot_pool -> prot_O80575 in the chloroplast. usage_prot_O80575, encoded by COS1 [At2g44050].
- prot_pool -> prot_O80634 in the chloroplast. usage_prot_O80634, encoded by PnsL1 [At2g39470].
- prot_pool -> prot_O80952 in the chloroplast. usage_prot_O80952, encoded by PGP1 [At2g39290].
- prot_pool -> prot_O80988 in the chloroplast. usage_prot_O80988, encoded by GLDP2 [At2g26080].
- prot_pool -> prot_O81006 in the chloroplast. usage_prot_O81006, encoded by AT2G22890 [At2g22890].
- prot_pool -> prot_O81014 in the chloroplast. usage_prot_O81014, encoded by CDPMEK [At2g26930].
- prot_pool -> prot_O81770 in the chloroplast. usage_prot_O81770, encoded by MGD1 [At4g31780].
- prot_pool -> prot_O81852 in the chloroplast. usage_prot_O81852, encoded by AK-HSDH II [At4g19710].
- prot_pool -> prot_O82392 in the chloroplast. usage_prot_O82392, encoded by THIC [At2g29630].
- prot_pool -> prot_O82730 in the chloroplast. usage_prot_O82730, encoded by MGD2 [At5g20410].
- prot_pool -> prot_O82768 in the chloroplast. usage_prot_O82768, encoded by AT-IE [At1g31860].
- prot_pool -> prot_O82782 in the chloroplast. usage_prot_O82782, encoded by APG10 [At2g36230].
- prot_pool -> prot_O82796 in the chloroplast. usage_prot_O82796, encoded by PSP [At1g18640].
- prot_pool -> prot_P05466 in the chloroplast. usage_prot_P05466, encoded by AT2G45300 [At2g45300].
- prot_pool -> prot_P09468 in the chloroplast. usage_prot_P09468, encoded by atpE [AtCg00470].
- prot_pool -> prot_P0CC32 in the chloroplast. usage_prot_P0CC32, encoded by AtCg00890.
- prot_pool -> prot_P0CC33 in the chloroplast. usage_prot_P0CC33, encoded by AtCg01250.
- prot_pool -> prot_P0DI07 in the chloroplast. usage_prot_P0DI07, encoded by HISN6B [At1g71920].
- prot_pool -> prot_P0DKC3 in the chloroplast. usage_prot_P0DKC3, encoded by PGLP1 [At5g36700].
- prot_pool -> prot_P0DKC4 in the chloroplast. usage_prot_P0DKC4, encoded by AT5G36790 [At5g36790].
- prot_pool -> prot_P10795 in the chloroplast. usage_prot_P10795, encoded by RBCS1A [At1g67090].
- prot_pool -> prot_P10796 in the chloroplast. usage_prot_P10796, encoded by RBCS1B [At5g38430].
- prot_pool -> prot_P10797 in the chloroplast. usage_prot_P10797, encoded by RBCS2B [At5g38420].
- prot_pool -> prot_P10798 in the chloroplast. usage_prot_P10798, encoded by RBCS3B [At5g38410].
- prot_pool -> prot_P14671 in the chloroplast. usage_prot_P14671, encoded by TSB1 [At5g54810].
- prot_pool -> prot_P16127 in the chloroplast. usage_prot_P16127, encoded by CHLI1 [At4g18480].
- prot_pool -> prot_P17597 in the chloroplast. usage_prot_P17597, encoded by CSR1 [At3g48560].
- prot_pool -> prot_P19366 in the chloroplast. usage_prot_P19366, encoded by atpB [AtCg00480].
- prot_pool -> prot_P20115 in the chloroplast. usage_prot_P20115, encoded by ATCS [At2g44350].
- prot_pool -> prot_P21218 in the chloroplast. usage_prot_P21218, encoded by PORB [At4g27440].
- prot_pool -> prot_P23321 in the chloroplast. usage_prot_P23321, encoded by PSBO1 [At5g66570].
- prot_pool -> prot_P25269 in the chloroplast. usage_prot_P25269, encoded by TSB2 [At4g27070].
- prot_pool -> prot_P25697 in the chloroplast. usage_prot_P25697, encoded by PRK [At1g32060].
- prot_pool -> prot_P25851 in the chloroplast. usage_prot_P25851, encoded by HCEF1 [At3g54050].
- prot_pool -> prot_P25853 in the chloroplast. usage_prot_P25853, encoded by BAM5 [At4g15210].
- H2O + Starch, X+5 glucose units + 0.0216671 prot_Q94A41 + 0.0121664 prot_P25853 -> Starch, X+3 glucose units + Maltose in the chloroplast. amylase, encoded by AMY3 [At1g69830] and BAM5 [At4g15210].
- prot_pool -> prot_P25855 in the chloroplast. usage_prot_P25855, encoded by GDCH [At2g35370].
- prot_pool -> prot_P25856 in the chloroplast. usage_prot_P25856, encoded by GAPA [At3g26650].
- prot_pool -> prot_P25857 in the chloroplast. usage_prot_P25857, encoded by GAPB [At1g42970].
- prot_pool -> prot_P26288 in the chloroplast. usage_prot_P26288, encoded by ndhD [AtCg01050].
- prot_pool -> prot_P26289 in the chloroplast. usage_prot_P26289, encoded by ndhE [AtCg01070].
- prot_pool -> prot_P27140 in the chloroplast. usage_prot_P27140, encoded by CA1 [At3g01500].
- prot_pool -> prot_P27202 in the chloroplast. usage_prot_P27202, encoded by PSBR [At1g79040].
- prot_pool -> prot_P29976 in the chloroplast. usage_prot_P29976, encoded by DHS1 [At4g39980].
- prot_pool -> prot_P31166 in the chloroplast. usage_prot_P31166, encoded by APT1 [At1g27450].
- prot_pool -> prot_P32068 in the chloroplast. usage_prot_P32068, encoded by ASA1 [At5g05730].
- prot_pool -> prot_P32069 in the chloroplast. usage_prot_P32069, encoded by ASA2 [At2g29690].
- prot_pool -> prot_P33207 in the chloroplast. usage_prot_P33207, encoded by AT1G24360 [At1g24360].
- prot_pool -> prot_P34047 in the chloroplast. usage_prot_P34047, encoded by IGPD [At3g22425].
- prot_pool -> prot_P34802 in the chloroplast. usage_prot_P34802, encoded by GGPS1 [At4g36810].
- Diphosphate, Pyrophosphate + 22.3278 prot_P34802 + all-trans-Octaprenyl diphosphate -> [PR0101] Isopentenyl_diphosphate + all-trans-Heptaprenyl diphosphate in the chloroplast. rxn12008, encoded by GGPS1 [At4g36810]. Imported from aragem model, gpr from Uniprot
- [PR0101] Isopentenyl_diphosphate + 34.2924 prot_Q5M731 + all-trans-Hexaprenyl diphosphate -> Diphosphate, Pyrophosphate + all-trans-Heptaprenyl diphosphate in the chloroplast. trans-hexaprenyltranstransferase, encoded by TH1 [At1g22940]. Imported from aragem model, gpr from Uniprot
- Diphosphate, Pyrophosphate + 27.7594 prot_Q5M731 + all-trans-Octaprenyl diphosphate -> [PR0101] Isopentenyl_diphosphate + all-trans-Heptaprenyl diphosphate in the chloroplast. rxn12008, encoded by TH1 [At1g22940]. Imported from aragem model, gpr from Uniprot
- [PR0101] Isopentenyl_diphosphate + 80.4705 prot_Q8S948 + all-trans-Hexaprenyl diphosphate -> Diphosphate, Pyrophosphate + all-trans-Heptaprenyl diphosphate in the chloroplast. trans-hexaprenyltranstransferase, encoded by SPS1 [At1g78510]. Imported from aragem model, gpr from Uniprot
- Diphosphate, Pyrophosphate + 76.9609 prot_Q8S948 + all-trans-Octaprenyl diphosphate -> [PR0101] Isopentenyl_diphosphate + all-trans-Heptaprenyl diphosphate in the chloroplast. rxn12008, encoded by SPS1 [At1g78510]. Imported from aragem model, gpr from Uniprot
- [PR0101] Isopentenyl_diphosphate + 236.586 prot_Q9ZU77 + all-trans-Hexaprenyl diphosphate -> Diphosphate, Pyrophosphate + all-trans-Heptaprenyl diphosphate in the chloroplast. trans-hexaprenyltranstransferase, encoded by AT2G18620 [At2g18620]. Imported from aragem model, gpr from Uniprot
- Diphosphate, Pyrophosphate + 225.295 prot_Q9ZU77 + all-trans-Octaprenyl diphosphate -> [PR0101] Isopentenyl_diphosphate + all-trans-Heptaprenyl diphosphate in the chloroplast. rxn12008, encoded by AT2G18620 [At2g18620]. Imported from aragem model, gpr from Uniprot
- [PR0101] Isopentenyl_diphosphate + 28.9043 prot_Q9LRR0 + all-trans-Hexaprenyl diphosphate -> Diphosphate, Pyrophosphate + all-trans-Heptaprenyl diphosphate in the chloroplast. trans-hexaprenyltranstransferase, encoded by AT3G14510 [At3g14510]. Imported from aragem model, gpr from Uniprot
- Diphosphate, Pyrophosphate + 27.6895 prot_Q9LRR0 + all-trans-Octaprenyl diphosphate -> [PR0101] Isopentenyl_diphosphate + all-trans-Heptaprenyl diphosphate in the chloroplast. rxn12008, encoded by AT3G14510 [At3g14510]. Imported from aragem model, gpr from Uniprot
- [PR0101] Isopentenyl_diphosphate + 603.511 prot_Q9LUE1 + all-trans-Hexaprenyl diphosphate -> Diphosphate, Pyrophosphate + all-trans-Heptaprenyl diphosphate in the chloroplast. trans-hexaprenyltranstransferase, encoded by AT3G14530 [At3g14530]. Imported from aragem model, gpr from Uniprot
- Diphosphate, Pyrophosphate + 583.832 prot_Q9LUE1 + all-trans-Octaprenyl diphosphate -> [PR0101] Isopentenyl_diphosphate + all-trans-Heptaprenyl diphosphate in the chloroplast. rxn12008, encoded by AT3G14530 [At3g14530]. Imported from aragem model, gpr from Uniprot
- [PR0101] Isopentenyl_diphosphate + 38.5495 prot_Q9LUD9 + all-trans-Hexaprenyl diphosphate -> Diphosphate, Pyrophosphate + all-trans-Heptaprenyl diphosphate in the chloroplast. trans-hexaprenyltranstransferase, encoded by GGPS3 [At3g14550]. Imported from aragem model, gpr from Uniprot
- Diphosphate, Pyrophosphate + 36.6633 prot_Q9LUD9 + all-trans-Octaprenyl diphosphate -> [PR0101] Isopentenyl_diphosphate + all-trans-Heptaprenyl diphosphate in the chloroplast. rxn12008, encoded by GGPS3 [At3g14550]. Imported from aragem model, gpr from Uniprot
- [PR0101] Isopentenyl_diphosphate + 39.4941 prot_Q9LIA0 + all-trans-Hexaprenyl diphosphate -> Diphosphate, Pyrophosphate + all-trans-Heptaprenyl diphosphate in the chloroplast. trans-hexaprenyltranstransferase, encoded by AT3G29430 [At3g29430]. Imported from aragem model, gpr from Uniprot
- Diphosphate, Pyrophosphate + 37.3429 prot_Q9LIA0 + all-trans-Octaprenyl diphosphate -> [PR0101] Isopentenyl_diphosphate + all-trans-Heptaprenyl diphosphate in the chloroplast. rxn12008, encoded by AT3G29430 [At3g29430]. Imported from aragem model, gpr from Uniprot
- [PR0101] Isopentenyl_diphosphate + 98.4127 prot_Q9LHR4 + all-trans-Hexaprenyl diphosphate -> Diphosphate, Pyrophosphate + all-trans-Heptaprenyl diphosphate in the chloroplast. trans-hexaprenyltranstransferase, encoded by AT3G32040 [At3g32040]. Imported from aragem model, gpr from Uniprot
- Diphosphate, Pyrophosphate + 93.9666 prot_Q9LHR4 + all-trans-Octaprenyl diphosphate -> [PR0101] Isopentenyl_diphosphate + all-trans-Heptaprenyl diphosphate in the chloroplast. rxn12008, encoded by AT3G32040 [At3g32040]. Imported from aragem model, gpr from Uniprot
- [PR0101] Isopentenyl_diphosphate + 23.8807 prot_P34802 + all-trans-Hexaprenyl diphosphate -> Diphosphate, Pyrophosphate + all-trans-Heptaprenyl diphosphate in the chloroplast. trans-hexaprenyltranstransferase, encoded by GGPS1 [At4g36810]. Imported from aragem model, gpr from Uniprot